Skeletal Muscle ['T3(81374)'] (ACabbia/tissueModels-distance): Hyaluronan metabolism
Organism: an organism or community that the file does not name
5 reactions and 7 genes.
The model file names no subsystems; reactions are grouped by the subsystem or pathway that their identifiers have in BiGG, VMH, KEGG or MetaCyc, so a group may be only a fragment of its pathway.

- water + hyaluronic acid → D-glucuronate + 2 proton + hyaluronan degradation product 1 in the lysosome. beta-glucuronidase, lysosomal, encoded by HGNC:4696 or HGNC:5322.
- water + hyaluronan degradation product 1 → aldehydo-N-acetyl-D-glucosamine + 3-(4-deoxy-beta-D-gluc-4-enosyluronic acid)-N-acetyl-D-glucosamine in the lysosome. beta-N-acetylhexosaminidase, lysosomal, encoded by (HGNC:4878 and HGNC:4879) or HGNC:4878 or HGNC:4879.
- 2 water + 3-(4-deoxy-beta-D-gluc-4-enosyluronic acid)-N-acetyl-D-glucosamine → aldehydo-N-acetyl-D-glucosamine + D-glucuronate in the lysosome. beta-glucuronidase, lysosomal, encoded by HGNC:4696.
- UDP-N-acetyl-alpha-D-glucosamine(2-) [cytoplasm] + UDP-alpha-D-glucuronate(3-) [cytoplasm] → 2 proton [cytoplasm] + 3-(4-deoxy-beta-D-gluc-4-enosyluronic acid)-N-acetyl-D-glucosamine [extracellular space] + 2 UDP(3-) [cytoplasm]. hyaluronan synthase, encoded by HGNC:4818 or HGNC:4819 or HGNC:4820.
- 2 proton [extracellular space] + 3-(4-deoxy-beta-D-gluc-4-enosyluronic acid)-N-acetyl-D-glucosamine [extracellular space] + UDP-N-acetyl-alpha-D-glucosamine(2-) [cytoplasm] + UDP-alpha-D-glucuronate(3-) [cytoplasm] → 2 proton [cytoplasm] + hyaluronic acid [extracellular space] + 2 UDP(3-) [cytoplasm]. hyaluronan synthase, encoded by HGNC:4818 or HGNC:4819 or HGNC:4820.